Purine synthesis in Corynebacterium casei UCMA 3821
Subsystem of AGORA2 Corynebacterium casei UCMA 3821, a genome-scale metabolic model of Corynebacterium casei UCMA 3821, version 2.01. It holds 12 reactions and 13 genes.

1. adenylsuccinate lyase, EC 4.3.2.2
   N6-(1,2-Dicarboxyethyl)-AMP ⇌ AMP + Fumarate  (cytosol)
   Genes: CCAS_RS10470

2. adenylosuccinate lyase, EC 4.3.2.2
   (S)-2-[5-Amino-1-(5-phospho-D-ribosyl)imidazole-4-carboxamido]succinate ⇌ 5-Amino-1-(5-Phospho-D-ribosyl)imidazole-4-carboxamide + Fumarate  (cytosol)
   Genes: CCAS_RS10470

3. Phosphoribosylaminoimidazolecarboxamide Formyltransferase, EC 2.1.2.3
   10-Formyltetrahydrofolate + 5-Amino-1-(5-Phospho-D-ribosyl)imidazole-4-carboxamide ⇌ 5-Formamido-1-(5-phospho-D-ribosyl)imidazole-4-carboxamide + 5,6,7,8-Tetrahydrofolate  (cytosol)
   Genes: CCAS_RS09510 and CCAS_RS09510

4. IMP Cyclohydrolase, EC 2.1.2.3, 3.5.4.10
   H2O + IMP ⇌ 5-Formamido-1-(5-phospho-D-ribosyl)imidazole-4-carboxamide  (cytosol)
   Genes: CCAS_RS09510 and CCAS_RS09510

5. Glutamine Phosphoribosyldiphosphate Amidotransferase, EC 2.4.2.14
   L-glutamine + H2O + 5-Phospho-alpha-D-ribose 1-diphosphate → L-glutamate + Diphosphate + 5-Phospho-beta-D-ribosylamine  (cytosol)
   Genes: CCAS_RS10380

6. phosphoribosylglycinamide synthetase, EC 6.3.4.13
   ATP + Glycine + 5-Phospho-beta-D-ribosylamine → ADP + N1-(5-Phospho-D-ribosyl)glycinamide + H+ + phosphate  (cytosol)
   Genes: CCAS_RS10475

7. phosphoribosylglycinamide formyltransferase, irreversible, EC 2.1.2.2
   10-Formyltetrahydrofolate + N1-(5-Phospho-D-ribosyl)glycinamide → N2-Formyl-N1-(5-phospho-D-ribosyl)glycinamide + H+ + 5,6,7,8-Tetrahydrofolate  (cytosol)
   Genes: CCAS_RS09505

8. Phosphoribosylformylglycinamidine Synthase, EC 6.3.5.3
   ATP + N2-Formyl-N1-(5-phospho-D-ribosyl)glycinamide + L-glutamine + H2O → ADP + 2-(Formamido)-N1-(5-phospho-D-ribosyl)acetamidine + L-glutamate + H+ + phosphate  (cytosol)
   Genes: CCAS_RS10425 and CCAS_RS10430 and CCAS_RS10435

9. phosphoribosylaminoimidazole synthase, EC 6.3.3.1
   ATP + 2-(Formamido)-N1-(5-phospho-D-ribosyl)acetamidine → ADP + 5-amino-1-(5-phospho-D-ribosyl)imidazole + 2 H+ + phosphate  (cytosol)
   Genes: CCAS_RS10375

10. Phosphoribosylaminoimidazole carboxylase, EC 4.1.1.21
   5-amino-1-(5-phospho-D-ribosyl)imidazole + ATP + Bicarbonate → 5-amino-1-(5-phospho-D-ribosyl)imidazole-4-carboxylate + ADP + H+ + phosphate  (cytosol)
   Genes: CCAS_RS01365 and CCAS_RS01370

11. phosphoribosylaminoimidazolesuccinocarboxamide synthase, EC 6.3.2.6
   5-amino-1-(5-phospho-D-ribosyl)imidazole-4-carboxylate + L-aspartate + ATP → (S)-2-[5-Amino-1-(5-phospho-D-ribosyl)imidazole-4-carboxamido]succinate + ADP + H+ + phosphate  (cytosol)
   Genes: CCAS_RS10465

12. GAR transformylase-T, EC 2.1.2.-
   ATP + Formate + N1-(5-Phospho-D-ribosyl)glycinamide → ADP + N2-Formyl-N1-(5-phospho-D-ribosyl)glycinamide + H+ + phosphate  (cytosol)
   Genes: CCAS_RS07650

Genes: CCAS_RS10470, CCAS_RS09510, CCAS_RS01365, CCAS_RS01370, CCAS_RS09505, CCAS_RS07650, CCAS_RS10380, CCAS_RS10475, CCAS_RS10375, CCAS_RS10465, CCAS_RS10425, CCAS_RS10430, CCAS_RS10435